AGORA2 Salmonella enterica subsp enterica serovar Montevideo str SARB31: Purine catabolism
Organism: Salmonella enterica subsp enterica serovar Montevideo str SARB31
17 reactions and 22 genes.

1. 5aizc decarboxylase (5AIZCDC), EC 4.1.1.21
   5-amino-1-(5-phospho-D-ribosyl)imidazole-4-carboxylate + H+ → 5-amino-1-(5-phospho-D-ribosyl)imidazole + CO2  (cytosol)
   Genes: (SEEM031_RS43505 and SEEM031_RS43500) or SEEM031_RS43505 or SEEM031_RS43500

2. 5-Hydroxyisourate amidohydrolase (5HISAH)
   5-Hydroxyisourate + H2O ⇌ 5-Hydroxy-2-oxo-4-ureido-2,5-dihydro-1H-imidazole-5-carboxylate + H+  (cytosol)
   Genes: SEEM031_RS28560 or WP_000459954.1 or WP_000126587.1

3. Adenosine Deaminase (ADA), EC 3.5.4.4
   Adenosine + H2O + H+ → Inosine + Ammonium  (cytosol)
   Genes: SEEM031_RS41310 or WP_000565553.1

4. Purine-Nucleoside Phosphorylase (Inosine) (PUNP5), EC 2.4.2.1, 2.4.2.15
   Inosine + phosphate ⇌ Hypoxanthine + alpha-D-Ribose 1-phosphate  (cytosol)
   Genes: SEEM031_RS31195 or SEEM031_RS33490 or (WP_000224864.1 or WP_001119754.1)

5. Purine-Nucleoside Phosphorylase (Deoxyinosine) (PUNP6), EC 2.4.2.1, 2.4.2.4
   Deoxyinosine + phosphate ⇌ 2-Deoxy-D-ribose 1-phosphate + Hypoxanthine  (cytosol)
   Genes: SEEM031_RS31195 or SEEM031_RS33490 or (WP_001119754.1 or WP_000224864.1)

6. Purine-Nucleoside Phosphorylase (Deoxyadenosine) (PUNP2), EC 2.4.2.1
   2-deoxyadenosine + phosphate ⇌ 2-Deoxy-D-ribose 1-phosphate + Adenine  (cytosol)
   Genes: SEEM031_RS31195 or SEEM031_RS33490 or (WP_000224864.1 or WP_001119754.1)

7. Purine-Nucleoside Phosphorylase (Deoxyguanosine) (PUNP4), EC 2.4.2.1, 2.4.2.4
   Deoxyguanosine + phosphate ⇌ 2-Deoxy-D-ribose 1-phosphate + Guanine  (cytosol)
   Genes: SEEM031_RS31195 or SEEM031_RS33490 or (WP_001119754.1 or WP_000224864.1)

8. Guanine Deaminase (GUAD), EC 3.5.4.3
   Guanine + H2O + H+ → Ammonium + Xanthine  (cytosol)
   Genes: WP_000565553.1 or SEEM031_RS41310

9. Xanthine phosphoribosyltransferase, reversible (XPPTr), EC 2.4.2.22, 2.4.2.8
   Diphosphate + Xanthosine 5-phosphate ⇌ 5-Phospho-alpha-D-ribose 1-diphosphate + Xanthine  (cytosol)
   Genes: SEEM031_RS37410 or SEEM031_RS44505 or WP_001292018.1

10. Purine-Nucleoside Phosphorylase (Guanosine) (PUNP3), EC 2.4.2.1, 2.4.2.15
   Guanosine + phosphate ⇌ Guanine + alpha-D-Ribose 1-phosphate  (cytosol)
   Genes: SEEM031_RS31195 or SEEM031_RS33490 or (WP_000224864.1 or WP_001119754.1)

11. Purine nucleoside:orthophosphate ribosyltransferase (PNSDOPRT)
   Nebularine + phosphate ⇌ Purine + alpha-D-Ribose 1-phosphate  (cytosol)
   Genes: WP_000224864.1 or WP_001119754.1

12. adenosine hydrolase (ADNUC), EC 3.2.2.8
   Adenosine + H2O → Adenine + D-ribose  (cytosol)
   Genes: SEEM031_RS30810

13. allantoinase (ALLTN), EC 3.5.2.5
   Allantoin + H2O → allantoate + H+  (cytosol)
   Genes: SEEM031_RS43555

14. Allantoate amidinohydrolase (ALLTAH), EC 3.5.3.4
   allantoate + H2O ⇌ (-)-Ureidoglycolate + Urea  (cytosol)
   Genes: WP_000195685.1

15. ureidoglycolate dehydrogenase (URDGLYCD), EC 1.1.1.154
   NAD+ + (-)-Ureidoglycolate → H+ + NADH + Oxalureate  (cytosol)
   Genes: (WP_000703936.1 or SEEM031_RS43530) or (SEEM031_RS43530 or WP_000703936.1)

16. (S)-urdglyc[c]:nad[c]P+ oxidoreductase (URDGLYCR), EC 1.1.1.154
   NADP+ + (-)-Ureidoglycolate ⇌ H+ + NADPH + Oxalureate  (cytosol)
   Genes: (SEEM031_RS43530 or WP_000703936.1) or (WP_000703936.1 or SEEM031_RS43530)

17. 5-Nucleotidase (IMP) (NTD11), EC 3.1.3.5, 3.1.3.99
   H2O + IMP → Inosine + phosphate  (cytosol)
   Genes: SEEM031_RS28820 or SEEM031_RS43695 or SEEM031_RS30895